Cardiolipin Biosynthesis CL(i-13:0/16:0/i-16:0/a-17:0) (SMP0235551)

Organism: Homo sapiens
Category: Metabolite Pathway / Metabolic

Summary:
Cardiolipin (CL) is an important component of the inner mitochondrial membrane where it constitutes about 20% of the total lipid composition. It is essential for the optimal function of numerous enzymes that are involved in mitochondrial energy metabolism (Wikipedia). Cardiolipin biosynthesis occurs mainly in the mitochondria, but there also exists an alternative synthesis route for CDP-diacylglycerol that takes place in the endoplasmic reticulum. This second route may supplement this pathway. All membrane-localized enzymes are coloured dark green in the image. First, dihydroxyacetone phosphate (or glycerone phosphate) from glycolysis is used by the cytosolic enzyme glycerol-3-phosphate dehydrogenase [NAD(+)] to synthesize sn-glycerol 3-phosphate. Second, the mitochondrial outer membrane enzyme glycerol-3-phosphate acyltransferase esterifies an acyl-group to the sn-1 position of sn-glycerol 3-phosphate to form 1-acyl-sn-glycerol 3-phosphate (lysophosphatidic acid or LPA). Third, the enzyme 1-acyl-sn-glycerol-3-phosphate acyltransferase converts LPA into phosphatidic acid (PA or 1,2-diacyl-sn-glycerol 3-phosphate) by esterifying an acyl-group to the sn-2 position of the glycerol backbone. PA is then transferred to the inner mitochondrial membrane to continue cardiolipin synthesis. Fourth, magnesium-dependent phosphatidate cytidylyltransferase catalyzes the conversion of PA into CDP-diacylglycerol. Fifth, CDP-diacylglycerol--glycerol-3-phosphate 3-phosphatidyltransferase synthesizes phosphatidylglycerophosphate (PGP). Sixth, phosphatidylglycerophosphatase and protein-tyrosine phosphatase dephosphorylates PGP to form phosphatidylglycerol (PG). Last, cardiolipin synthase catalyzes the synthesis of cardiolipin by transferring a phosphatidyl group from a second CDP-diacylglycerol to PG. It requires a divalent metal cation cofactor.

Proteins:
Glycerol-3-phosphate dehydrogenase [NAD(+)], cytoplasmic (GPD1, P21695); 1-Acyl-sn-glycerol-3-phosphate acyltransferase epsilon (AGPAT5, Q9NUQ2); Phosphatidate cytidylyltransferase 2 (CDS2, O95674); CDP-diacylglycerol--glycerol-3-phosphate 3-phosphatidyltransferase, mitochondrial (PGS1, Q32NB8); Phosphatidylglycerophosphatase and protein-tyrosine phosphatase 1 (PTPMT1, Q8WUK0); Cardiolipin synthase (CRLS1, Q9UJA2); Glycerol-3-phosphate acyltransferase

Genes in the diagram:
GPAM

Metabolites:
CDP-DG(i-16:0/a-17:0); Coenzyme A; Cytidine monophosphate; Cytidine triphosphate; Dihydroxyacetone phosphate; Glycerol 3-phosphate; Hydrogen Ion; Isotridecanoyl-CoA; LysoPA(i-13:0/0:0); NAD; NADH; PG(16:0/16:0); Phosphate; Pyrophosphate; Water

Reactions among these elements:
1. Dihydroxyacetone phosphate + NADH => Glycerol 3-phosphate + NAD; enzyme: Glycerol-3-phosphate dehydrogenase [NAD(+)], cytoplasmic (GPD1)
2. Isotridecanoyl-CoA + Glycerol 3-phosphate => Coenzyme A + LysoPA(i-13:0/0:0); enzyme: Glycerol-3-phosphate acyltransferase (GPAM)

References:
PMID 16678169, PMID 21173190, PMID 22409430, PMID 16460752, PMID 24549054, PMID 7772607, PMID 14702039, PMID 17974005